One subsystem of AGORA2 Pseudomonas psychrophila HA 4, a genome-scale metabolic model of Pseudomonas psychrophila HA 4, version 2.01: 3 reactions and 10 genes.
Reactions are grouped by the subsystem they have in other AGORA2 strains.

- 2 proton + 2 superoxide -> Hydrogen peroxide + O2 in the cytoplasm. Superoxide Dismutase (EC 1.15.1.1), encoded by B347_RS0106230 or B347_RS0111030.
- Hydrogen peroxide + Reduced thioredoxin -> 2 Water + Oxidized thioredoxin in the cytoplasm. hydrogen peroxide reductase (thioredoxin) (EC 1.11.1.7), encoded by B347_RS0104000 or B347_RS0120155 or B347_RS0123095 or B347_RS0100105.
- 2 Hydrogen peroxide -> 2 Water + O2 in the cytoplasm. Hydrogen-Peroxide:Hydrogen-Peroxide Oxidoreductase Ec:1.11.1.6, encoded by B347_RS0113690 or B347_RS0122265 or B347_RS0116225 or B347_RS0111845.

Genes: B347_RS0106230, B347_RS0111030, B347_RS0104000, B347_RS0120155, B347_RS0123095, B347_RS0100105, B347_RS0113690, B347_RS0122265, B347_RS0116225, B347_RS0111845

Subsystem: ROS detoxification